Pathway: Metabolic pathways - Flavivirga abyssicola (part 5 of 7)
KEGG pathway fay01100
Organism: Flavivirga abyssicola (Prokaryotes > Bacteria > Bacteroidota > Flavivirga)
Projected from a reference pathway through KEGG orthologs, so not all of it need apply to this organism.

[Further reactions]
* 3-Oxo-OPC6-CoA <=> OPC4-CoA. OPC4-CoA + Acetyl-CoA <=> CoA + 3-Oxo-OPC6-CoA (R07895, EC 2.3.1.16). Catalysed by acetyl-CoA acyltransferase: Q4Q34_13045.
* 3-Oxo-OPC4-CoA <=> (+)-7-Isojasmonic acid CoA. (+)-7-Isojasmonic acid CoA + Acetyl-CoA <=> CoA + 3-Oxo-OPC4-CoA (R07899, EC 2.3.1.16). Catalysed by acetyl-CoA acyltransferase: Q4Q34_13045.
* (2S)-Ethylmalonyl-CoA <=> (2R)-Ethylmalonyl-CoA (R09979, EC 5.1.99.1). Catalysed by methylmalonyl-CoA/ethylmalonyl-CoA epimerase: mce.
* 2-Oxoglutarate <=> L-Glutamate. L-Glutamate + NADP+ + H2O <=> 2-Oxoglutarate + Ammonia + NADPH + H+ (R00248, EC 1.4.1.13, 1.4.1.4). Catalysed by glutamate dehydrogenase (NADP+): gdhA (Q4Q34_06160); glutamate synthase (NADPH) large chain: gltB (Q4Q34_08935); glutamate synthase (NADPH) small chain: Q4Q34_08930.
* D-Erythrose 4-phosphate + Glycerone phosphate <=> Sedoheptulose 1,7-bisphosphate. Sedoheptulose 1,7-bisphosphate <=> Glycerone phosphate + D-Erythrose 4-phosphate (R01829, EC 4.1.2.13). Catalysed by fructose-bisphosphate aldolase, class II: fbaA.
* 5-Oxopentanoate <=> Glutarate. 5-Oxopentanoate + NAD+ + H2O <=> Glutarate + NADH + H+ (R02401, EC 1.2.1.20). Catalysed by succinate-semialdehyde dehydrogenase / glutarate-semialdehyde dehydrogenase: Q4Q34_01600.
* Glutaryl-CoA <=> Crotonoyl-CoA. Glutaryl-CoA + Electron-transferring flavoprotein <=> Crotonoyl-CoA + Reduced electron-transferring flavoprotein + CO2 (R02488, EC 1.3.8.6). Catalysed by glutaryl-CoA dehydrogenase: Q4Q34_05080.
* L-2-Aminoadipate 6-semialdehyde <=> L-2-Aminoadipate (R13037). Catalysed by L-aminoadipate-semialdehyde dehydrogenase: Q4Q34_08335.
* 2-Phosphoglycolate <=> Glycolate. 2-Phosphoglycolate + H2O <=> Glycolate + Orthophosphate (R01334, EC 3.1.3.18). Catalysed by phosphoglycolate phosphatase: Q4Q34_16700.
* Uridine <=> alpha-D-Ribose 1-phosphate. Uridine + Orthophosphate <=> Uracil + alpha-D-Ribose 1-phosphate (R01876, EC 2.4.2.2, 2.4.2.3). Catalysed by uridine phosphorylase: Q4Q34_16760; purine/pyrimidine-nucleoside phosphorylase: Q4Q34_09120.
* 2-Methoxy-6-all-trans-polyprenyl-1,4-benzoquinol <=> 5-Methoxy-2-methyl-3-(all-trans-polyprenyl)benzene-1,4-diol. S-Adenosyl-L-methionine + 2-Methoxy-6-all-trans-polyprenyl-1,4-benzoquinol <=> S-Adenosyl-L-homocysteine + 5-Methoxy-2-methyl-3-(all-trans-polyprenyl)benzene-1,4-diol (R09737, EC 2.1.1.201). Catalysed by demethylmenaquinone methyltransferase / 2-methoxy-6-polyprenyl-1,4-benzoquinol methylase: ubiE.
* UDP-glucose <=> UDP-glucuronate. UDP-glucose + H2O + 2 NAD+ <=> UDP-glucuronate + 2 NADH + 2 H+ (R00286, EC 1.1.1.22). Catalysed by UDPglucose 6-dehydrogenase: Q4Q34_07055.
* beta-D-Glucuronoside <=> D-Glucuronate. H2O + beta-D-Glucuronoside <=> D-Glucuronate + Alcohol (R01478, EC 3.2.1.31). Catalysed by beta-glucuronidase: Q4Q34_01840.
* D-Xylulose <=> D-Xylulose 5-phosphate. ATP + D-Xylulose <=> ADP + D-Xylulose 5-phosphate (R01639, EC 2.7.1.17). Catalysed by xylulokinase: Q4Q34_12020.
* trans-3-Hydroxycinnamate <=> trans-2,3-Dihydroxycinnamate. trans-3-Hydroxycinnamate + Oxygen + NADH + H+ <=> trans-2,3-Dihydroxycinnamate + H2O + NAD+ (R06787, EC 1.14.13.127). Catalysed by 3-(3-hydroxy-phenyl)propionate hydroxylase: Q4Q34_10725.
* 2-Hydroxy-6-ketononatrienedioate <=> 2-Hydroxy-2,4-pentadienoate. 2-Hydroxy-6-ketononatrienedioate + H2O <=> 2-Hydroxy-2,4-pentadienoate + Fumarate (R06789, EC 3.7.1.14). Catalysed by 2-hydroxy-6-oxonona-2,4-dienedioate hydrolase: Q4Q34_03065.
* (GlcA)2 (GlcNAc)1 (S)1 <=> (GlcA)1 (GlcNAc)1 (S)1. G13040 + H2O <=> G09660 + D-Glucuronate (R07818, EC 3.2.1.31). Catalysed by beta-glucuronidase: Q4Q34_01840.
* Phenylacetic acid <=> Phenylacetyl-CoA. ATP + Phenylacetic acid + CoA <=> AMP + Diphosphate + Phenylacetyl-CoA (R02539, EC 6.2.1.30). Catalysed by phenylacetate-CoA ligase: Q4Q34_07930.
* Phenylacetyl-CoA <=> 2-(1,2-Epoxy-1,2-dihydrophenyl)acetyl-CoA. Phenylacetyl-CoA + Oxygen + NADPH + H+ <=> 2-(1,2-Epoxy-1,2-dihydrophenyl)acetyl-CoA + H2O + NADP+ (R09838, EC 1.14.13.149). Catalysed by ring-1,2-phenylacetyl-CoA epoxidase subunit PaaE: Q4Q34_06975, Q4Q34_18560.
* (3S)-3-Hydroxyadipyl-CoA <=> 3-Oxoadipyl-CoA. (3S)-3-Hydroxyadipyl-CoA + NAD+ <=> 3-Oxoadipyl-CoA + NADH + H+ (R06941, EC 1.1.1.157). Catalysed by 3-hydroxybutyryl-CoA dehydrogenase: Q4Q34_19040.
* 3-Oxoadipyl-CoA <=> Succinyl-CoA. Succinyl-CoA + Acetyl-CoA <=> CoA + 3-Oxoadipyl-CoA (R00829, EC 2.3.1.16). Catalysed by acetyl-CoA acyltransferase: Q4Q34_13045.
* Coproporphyrin III <=> Fe-coproporphyrin III. Fe-coproporphyrin III + 2 H+ <=> Coproporphyrin III + Fe2+ (R11329, EC 4.99.1.9). Catalysed by protoporphyrin/coproporphyrin ferrochelatase: hemH.
* (Z)-But-2-ene-1,2,3-tricarboxylate <=> (2S,3R)-3-Hydroxybutane-1,2,3-tricarboxylate. (2S,3R)-3-Hydroxybutane-1,2,3-tricarboxylate <=> (Z)-But-2-ene-1,2,3-tricarboxylate + H2O (R04425, EC 4.2.1.99). Catalysed by aconitate hydratase A / 2-methylisocitrate dehydratase: Q4Q34_00570.
* L-Leucine <=> 4-Methyl-2-oxopentanoate. L-Leucine + 2-Oxoglutarate <=> 4-Methyl-2-oxopentanoate + L-Glutamate (R01090, EC 2.6.1.42). Catalysed by branched-chain amino acid aminotransferase: Q4Q34_13945, Q4Q34_14345.
* 4-Methyl-2-oxopentanoate + Thiamin diphosphate <=> 3-Methyl-1-hydroxybutyl-ThPP + CO2 (R07601, EC 1.2.4.4). Catalysed by 2-oxoisovalerate dehydrogenase E1 component: Q4Q34_16780.
* 3-Methyl-1-hydroxybutyl-ThPP + Enzyme N6-(lipoyl)lysine <=> [Dihydrolipoyllysine-residue (2-methylpropanoyl)transferase] S-(3-methylbutanoyl)dihydrolipoyllysine + Thiamin diphosphate (R07602, EC 1.2.4.4). Catalysed by 2-oxoisovalerate dehydrogenase E1 component: Q4Q34_16780.
* 3-Methylcrotonyl-CoA <=> 3-Methylglutaconyl-CoA. ATP + 3-Methylcrotonyl-CoA + HCO3- <=> ADP + Orthophosphate + 3-Methylglutaconyl-CoA (R04138, EC 6.4.1.4). Catalysed by 3-methylcrotonyl-CoA carboxylase beta subunit: Q4Q34_17860.
* (S)-3-Hydroxy-3-methylglutaryl-CoA <=> Acetoacetate. (S)-3-Hydroxy-3-methylglutaryl-CoA <=> Acetyl-CoA + Acetoacetate (R01360, EC 4.1.3.4). Catalysed by hydroxymethylglutaryl-CoA lyase: Q4Q34_00640.
* D-Glyceraldehyde 3-phosphate + Pyruvate <=> 1-Deoxy-D-xylulose 5-phosphate. Pyruvate + D-Glyceraldehyde 3-phosphate <=> 1-Deoxy-D-xylulose 5-phosphate + CO2 (R05636, EC 2.2.1.7). Catalysed by 1-deoxy-D-xylulose-5-phosphate synthase: dxs (Q4Q34_09180).
* Oxaloacetate <=> L-Aspartate. L-Aspartate + 2-Oxoglutarate <=> Oxaloacetate + L-Glutamate (R00355, EC 2.6.1.1). Catalysed by aspartate aminotransferase: Q4Q34_02420, Q4Q34_02810.
* Anthraniloyl-CoA <=> 2-Methylquinolin-4-ol. Anthraniloyl-CoA + 2 Malonyl-CoA <=> 2-Methylquinolin-4-ol + 3 CO2 + 3 CoA (R12049, EC 2.3.1.-). Catalysed by acyl carrier protein: Q4Q34_08000, Q4Q34_08070, Q4Q34_08215, Q4Q34_17400, Q4Q34_17490.
* Indoleglycerol phosphate <=> Indole. Indoleglycerol phosphate <=> Indole + D-Glyceraldehyde 3-phosphate (R02340, EC 4.2.1.20). Catalysed by tryptophan synthase alpha chain: trpA; tryptophan synthase beta chain: trpB.
* Nitrous oxide <=> Nitrogen. Nitrogen + 2 Ferricytochrome c + H2O <=> Nitrous oxide + 2 Ferrocytochrome c + 2 H+ (R02804, EC 1.7.2.4). Catalysed by nitrous-oxide reductase: nosZ (Q4Q34_09290).
* Acetate <=> Acetyl-CoA. ATP + Acetate + CoA <=> AMP + Diphosphate + Acetyl-CoA (R00235, EC 6.2.1.1). Catalysed by acetyl-CoA synthetase: acs (Q4Q34_14700).
* 5,10-Methylenetetrahydrofolate <=> 5-Methyltetrahydrofolate. 5-Methyltetrahydrofolate + NAD+ <=> 5,10-Methylenetetrahydrofolate + NADH + H+ (R07168, EC 1.5.1.54). Catalysed by methylenetetrahydrofolate reductase (NADH): metF (Q4Q34_10210).
* 2-Oxo-3-hydroxy-4-phosphobutanoate <=> O-Phospho-4-hydroxy-L-threonine. O-Phospho-4-hydroxy-L-threonine + 2-Oxoglutarate <=> 2-Oxo-3-hydroxy-4-phosphobutanoate + L-Glutamate (R05085, EC 2.6.1.52). Catalysed by phosphoserine aminotransferase: serC.
* 3-Amino-2-oxopropyl phosphate <=> Pyridoxine phosphate. 3-Amino-2-oxopropyl phosphate + 1-Deoxy-D-xylulose 5-phosphate <=> Pyridoxine phosphate + Orthophosphate + 2 H2O (R05838, EC 2.6.99.2). Catalysed by pyridoxine 5-phosphate synthase: Q4Q34_09870.
* Pyridoxine phosphate <=> Pyridoxal phosphate. Pyridoxine phosphate + Oxygen <=> Hydrogen peroxide + Pyridoxal phosphate (R00278, EC 1.4.3.5). Catalysed by pyridoxamine 5'-phosphate oxidase: pdxH (Q4Q34_16505).
* D-Galactonate <=> 2-Dehydro-3-deoxy-D-galactonate. D-Galactonate <=> 2-Dehydro-3-deoxy-D-galactonate + H2O (R03033, EC 4.2.1.6). Catalysed by galactonate dehydratase: Q4Q34_01555, dgoD (Q4Q34_16180).
* D-Glyceraldehyde 3-phosphate <=> 3-Phospho-D-glycerate. D-Glyceraldehyde 3-phosphate + NADP+ + H2O <=> 3-Phospho-D-glycerate + NADPH + H+ (R01058, EC 1.2.1.9). Catalysed by glyceraldehyde-3-phosphate dehydrogenase (NADP+): Q4Q34_09925.
* IMP <=> Inosine. IMP + H2O <=> Inosine + Orthophosphate (R01126, EC 3.1.3.5). Catalysed by 5'-nucleotidase: Q4Q34_19540; 5'/3'-nucleotidase: surE.
* AMP <=> Adenosine. AMP + H2O <=> Adenosine + Orthophosphate (R00183, EC 3.1.3.5). Catalysed by 5'-nucleotidase: Q4Q34_19540; 5'/3'-nucleotidase: surE.
* Inosine <=> Hypoxanthine. Inosine + Orthophosphate <=> Hypoxanthine + alpha-D-Ribose 1-phosphate (R01863, EC 2.4.2.1). Catalysed by purine-nucleoside phosphorylase: Q4Q34_10990; purine-nucleoside phosphorylase: deoD; purine/pyrimidine-nucleoside phosphorylase: Q4Q34_09120.
* Thiamin monophosphate <=> Thiamine. Thiamin monophosphate + H2O <=> Thiamine + Orthophosphate (R02135, EC 3.1.3.1, 3.1.3.100). Catalysed by alkaline phosphatase: Q4Q34_02830; ribosome biogenesis GTPase / thiamine phosphate phosphatase: rsgA (Q4Q34_00770), rsgA (Q4Q34_10265).
* 2-trans,6-trans-Farnesal <=> Farnesoic acid. 2-trans,6-trans-Farnesal + NAD+ + H2O <=> Farnesoic acid + NADH + H+ (R08146, EC 1.2.1.3). Catalysed by aldehyde dehydrogenase (NAD+): Q4Q34_15880.
* L-Threonine <=> 2-Oxobutanoate. L-Threonine <=> 2-Oxobutanoate + Ammonia (R00996, EC 4.3.1.19). Catalysed by threonine dehydratase: ilvA (Q4Q34_04735).
* 7,8-Dihydroneopterin 3'-triphosphate <=> 6-Pyruvoyltetrahydropterin. 7,8-Dihydroneopterin 3'-triphosphate <=> 6-Pyruvoyltetrahydropterin + Triphosphate (R04286, EC 4.2.3.12). Catalysed by 6-pyruvoyltetrahydropterin/6-carboxytetrahydropterin synthase: Q4Q34_04785, Q4Q34_12765.
* L-Serine <=> O-Acetyl-L-serine. L-Serine + Acetyl-CoA <=> O-Acetyl-L-serine + CoA (R00586, EC 2.3.1.30). Catalysed by serine O-acetyltransferase: epsC (Q4Q34_10185).
* Ammonia <=> L-Glutamine. ATP + L-Glutamate + Ammonia <=> ADP + Orthophosphate + L-Glutamine (R00253, EC 6.3.1.2). Catalysed by glutamine synthetase: Q4Q34_13775, Q4Q34_13780.
* (2R)-3-Sulfolactate <=> 3-Sulfopyruvate. (2R)-3-Sulfolactate + NAD+ <=> 3-Sulfopyruvate + NADH + H+ (R07136, EC 1.1.1.37). Catalysed by malate dehydrogenase: mdh.
* N-Acetylornithine <=> L-Ornithine. N-Acetylornithine + H2O <=> Acetate + L-Ornithine (R00669, EC 3.5.1.16). Catalysed by acetylornithine deacetylase: Q4Q34_10050.
* 3-Dehydrosphinganine <=> Sphinganine. Sphinganine + NADP+ <=> 3-Dehydrosphinganine + NADPH + H+ (R02978, EC 1.1.1.102). Catalysed by 3-dehydrosphinganine reductase: Q4Q34_16280.
* GTP <=> (8S)-3',8-Cyclo-7,8-dihydroguanosine 5'-triphosphate. GTP + S-Adenosyl-L-methionine + Reduced acceptor <=> (8S)-3',8-Cyclo-7,8-dihydroguanosine 5'-triphosphate + 5'-Deoxyadenosine + L-Methionine + Acceptor (R09394, EC 4.1.99.22). Catalysed by GTP 3',8-cyclase: moaA (Q4Q34_18670).
* Precursor Z <=> Molybdopterin. Precursor Z + 2 Thiocarboxy-[sulfur-carrier protein] <=> Molybdopterin + 2 Sulfur-carrier protein (R09395, EC 2.8.1.12). Catalysed by molybdopterin synthase catalytic subunit: Q4Q34_18660.
* Adenylated molybdopterin <=> Molybdoenzyme molybdenum cofactor. Adenylated molybdopterin + Molybdate <=> Molybdoenzyme molybdenum cofactor + AMP + H2O (R09735, EC 2.10.1.1). Catalysed by molybdopterin molybdotransferase: glp (Q4Q34_18630).
* L-Serine <=> Pyruvate. L-Serine <=> Pyruvate + Ammonia (R00220, EC 4.3.1.17, 4.3.1.19). Catalysed by L-serine dehydratase: Q4Q34_15900; threonine dehydratase: ilvA.
* 3-Aminopropanal <=> beta-Alanine. 3-Aminopropanal + NAD+ + H2O <=> beta-Alanine + NADH + H+ (R00904, EC 1.2.1.3). Catalysed by aldehyde dehydrogenase (NAD+): Q4Q34_15880.
* 8-Amino-7-(carboxyamino)nonanoate <=> Dethiobiotin. 8-Amino-7-(carboxyamino)nonanoate + ATP <=> Dethiobiotin + ADP + Orthophosphate (R12934, EC 6.3.3.3). Catalysed by dethiobiotin synthetase: bioD.
* UDP-2-acetamido-2-deoxy-alpha-D-ribo-hex-3-uluronate <=> UDP-2-acetamido-3-amino-2,3-dideoxy-alpha-D-glucuronate. UDP-2-acetamido-2-deoxy-alpha-D-ribo-hex-3-uluronate + L-Glutamate <=> UDP-2-acetamido-3-amino-2,3-dideoxy-alpha-D-glucuronate + 2-Oxoglutarate (R10141, EC 2.6.1.98). Catalysed by UDP-2-acetamido-2-deoxy-ribo-hexuluronate aminotransferase: Q4Q34_04475.
* N4-Acetylaminobutanal <=> 4-Acetamidobutanoate. N4-Acetylaminobutanal + NAD+ + H2O <=> 4-Acetamidobutanoate + NADH + H+ (R05050, EC 1.2.1.3). Catalysed by aldehyde dehydrogenase (NAD+): Q4Q34_15880.
* 1-Acyl-sn-glycerol 3-phosphate <=> Phosphatidate. Phosphatidate + CoA <=> 1-Acyl-sn-glycerol 3-phosphate + Acyl-CoA (R02241, EC 2.3.1.51). Catalysed by 1-acyl-sn-glycerol-3-phosphate acyltransferase: Q4Q34_06510, Q4Q34_06755.
* 2,5-Dioxopentanoate <=> 2-Oxoglutarate. 2,5-Dioxopentanoate + NADP+ + H2O <=> 2-Oxoglutarate + NADPH + H+ (R00264, EC 1.2.1.3). Catalysed by aldehyde dehydrogenase (NAD+): Q4Q34_15880.
* alpha-Carotene <=> Zeinoxanthin. alpha-Carotene + 2 Reduced ferredoxin + H+ + Oxygen <=> Zeinoxanthin + 2 Oxidized ferredoxin + H2O (R07530, EC 1.14.15.24). Catalysed by beta-carotene 3-hydroxylase: Q4Q34_00320.
* Canthaxanthin <=> Phoenicoxanthin. Canthaxanthin + 2 Reduced ferredoxin + H+ + Oxygen <=> Phoenicoxanthin + 2 Oxidized ferredoxin + H2O (R07568, EC 1.14.15.24). Catalysed by beta-carotene 3-hydroxylase: Q4Q34_00320.
* Phoenicoxanthin <=> Astaxanthin. Phoenicoxanthin + 2 Reduced ferredoxin + H+ + Oxygen <=> Astaxanthin + 2 Oxidized ferredoxin + H2O (R07572, EC 1.14.15.24). Catalysed by beta-carotene 3-hydroxylase: Q4Q34_00320.
* 1,6-Anhydro-N-acetyl-beta-muramate <=> N-Acetylmuramic acid 6-phosphate. ATP + 1,6-Anhydro-N-acetyl-beta-muramate + H2O <=> ADP + N-Acetylmuramic acid 6-phosphate (R12755, EC 2.7.1.170). Catalysed by anhydro-N-acetylmuramic acid kinase: Q4Q34_11050.
* Prephenate <=> 3-(4-Hydroxyphenyl)pyruvate. Prephenate + NAD+ <=> 3-(4-Hydroxyphenyl)pyruvate + CO2 + NADH + H+ (R01728, EC 1.3.1.12). Catalysed by prephenate dehydrogenase: Q4Q34_10250.
* Succinate semialdehyde <=> Succinate. Succinate semialdehyde + NAD+ + H2O <=> Succinate + NADH + H+ (R00713, EC 1.2.1.16). Catalysed by succinate-semialdehyde dehydrogenase / glutarate-semialdehyde dehydrogenase: Q4Q34_01600.
* Succinate semialdehyde <=> Succinate. Succinate semialdehyde + NADP+ + H2O <=> Succinate + NADPH + H+ (R00714, EC 1.2.1.16, 1.2.1.79). Catalysed by succinate-semialdehyde dehydrogenase / glutarate-semialdehyde dehydrogenase: Q4Q34_01600.
* alpha-D-Glucose 6-phosphate <=> D-Glucose 1-phosphate. D-Glucose 1-phosphate <=> alpha-D-Glucose 6-phosphate (R00959, EC 5.4.2.2). Catalysed by phosphoglucomutase: Q4Q34_13225.
* L-Arogenate <=> L-Phenylalanine. L-Arogenate <=> L-Phenylalanine + H2O + CO2 (R00691, EC 4.2.1.51). Catalysed by prephenate dehydratase: Q4Q34_10240.
* L-Glutamate 5-semialdehyde <=> L-Glutamate. L-Glutamate 5-semialdehyde + NADP+ + H2O <=> L-Glutamate + NADPH + H+ (R13148, EC 1.2.1.88). Catalysed by 1-pyrroline-5-carboxylate dehydrogenase: pruA (Q4Q34_02770).
* gamma-L-Glutamyl-L-cysteine <=> Glutathione. ATP + gamma-L-Glutamyl-L-cysteine + Glycine <=> ADP + Orthophosphate + Glutathione (R00497, EC 6.3.2.3). Catalysed by glutathione synthase: gshB (Q4Q34_18060).
* Nitrate <=> Nitrite. Nitrite + H2O + 2 Oxidized ferredoxin <=> Nitrate + 2 Reduced ferredoxin (R00791, EC 1.7.7.2). Catalysed by ferredoxin-nitrate reductase: Q4Q34_18810.
* D-Glucose 1-phosphate <=> D-Glucose 6-phosphate (R08639, EC 5.4.2.2). Catalysed by phosphoglucomutase: Q4Q34_13225.
* UDP-N-acetyl-alpha-D-glucosamine <=> UDP-N-acetyl-D-mannosamine (R00420, EC 5.1.3.14). Catalysed by UDP-N-acetylglucosamine 2-epimerase (non-hydrolysing): wecB (Q4Q34_07035).
* UDP-alpha-D-galactose <=> UDP-alpha-D-galactofuranose (R00505, EC 5.4.99.9). Catalysed by UDP-galactopyranose mutase: glf (Q4Q34_00380).
* Hexadecanoic acid <=> Palmitoyl-CoA. ATP + Hexadecanoic acid + CoA <=> AMP + Palmitoyl-CoA + Diphosphate (R01280, EC 6.2.1.3). Catalysed by long-chain-fatty-acid---CoA ligase: Q4Q34_13065.
* D-Ribose 5-phosphate <=> 5-Phospho-alpha-D-ribose 1-diphosphate. ATP + D-Ribose 5-phosphate <=> AMP + 5-Phospho-alpha-D-ribose 1-diphosphate (R01049, EC 2.7.6.1). Catalysed by ribose-phosphate pyrophosphokinase: Q4Q34_08690.
* 2-Oxoadipate <=> Glutaryl-CoA. 2-Oxoadipate + CoA + NAD+ <=> Glutaryl-CoA + CO2 + NADH + H+ (R01933, EC 1.2.1.-). Catalysed by dihydrolipoyl dehydrogenase: lpdA; 2-oxoglutarate dehydrogenase E2 component (dihydrolipoamide succinyltransferase): Q4Q34_01300, odhB.
* Malonyl-[acyl-carrier protein] + Hexadecanoyl-[acp] <=> 3-Oxostearoyl-[acp]. Hexadecanoyl-[acp] + Malonyl-[acyl-carrier protein] <=> 3-Oxostearoyl-[acp] + Acyl-carrier protein + CO2 (R07762, EC 2.3.1.179, 2.3.1.41). Catalysed by 3-oxoacyl-[acyl-carrier-protein] synthase I: Q4Q34_07995, Q4Q34_08015, Q4Q34_08075; 3-oxoacyl-[acyl-carrier-protein] synthase II: fabF.
* 3-Oxostearoyl-[acp] <=> (3R)-3-Hydroxyoctadecanoyl-[acyl-carrier protein]. 3-Oxostearoyl-[acp] + NADPH + H+ <=> (3R)-3-Hydroxyoctadecanoyl-[acyl-carrier protein] + NADP+ (R07763, EC 1.1.1.100). Catalysed by 3-oxoacyl-[acyl-carrier protein] reductase: Q4Q34_02575, fabG.
* (3R)-3-Hydroxyoctadecanoyl-[acyl-carrier protein] <=> (2E)-Octadecenoyl-[acp]. (3R)-3-Hydroxyoctadecanoyl-[acyl-carrier protein] <=> (2E)-Octadecenoyl-[acp] + H2O (R07764, EC 2.3.1.-, 4.2.1.-). Catalysed by 3-hydroxyacyl-[acyl-carrier-protein] dehydratase: Q4Q34_07960.
* (2E)-Octadecenoyl-[acp] <=> Octadecanoyl-[acyl-carrier protein]. (2E)-Octadecenoyl-[acp] + NADH + H+ <=> Octadecanoyl-[acyl-carrier protein] + NAD+ (R07765, EC 1.3.1.9). Catalysed by enoyl-[acyl-carrier protein] reductase I: Q4Q34_19495; enoyl-[acyl-carrier protein] reductase II: Q4Q34_19140.
* Links beta-Carotene and Zeaxanthin. beta-Carotene + 4 Reduced ferredoxin + 2 H+ + 2 Oxygen <=> Zeaxanthin + 4 Oxidized ferredoxin + 2 H2O (R09747, EC 1.14.15.24). Catalysed by beta-carotene 3-hydroxylase: Q4Q34_00320.
* CoA <=> Acyl-carrier protein. CoA + Apo-[acyl-carrier protein] <=> Adenosine 3',5'-bisphosphate + Acyl-carrier protein (R01625, EC 2.7.8.-). Catalysed by 4'-phosphopantetheinyl transferase: Q4Q34_05450.
* Acyl-carrier protein <=> Pantetheine 4'-phosphate. Acyl-carrier protein + H2O <=> Pantetheine 4'-phosphate + Apo-[acyl-carrier protein] (R01623, EC 3.1.4.14). Catalysed by acyl carrier protein phosphodiesterase: Q4Q34_16395.
* Hexadecanoyl-[acp] <=> Hexadecenoyl-[acyl-carrier protein]. Hexadecanoyl-[acp] + 2 Reduced ferredoxin + Oxygen + 2 H+ <=> Hexadecenoyl-[acyl-carrier protein] + 2 Oxidized ferredoxin + 2 H2O (R08161, EC 1.14.19.2). Catalysed by acyl-[acyl-carrier protein] desaturase: Q4Q34_06515.
* Acetoacetyl-CoA <=> Acetoacetate. Succinyl-CoA + Acetoacetate <=> Succinate + Acetoacetyl-CoA (R00410, EC 2.8.3.5). Catalysed by 3-oxoacid CoA-transferase subunit A: Q4Q34_06690, Q4Q34_10740; 3-oxoacid CoA-transferase subunit B: Q4Q34_06685, Q4Q34_10735.
* Acetoacetyl-CoA <=> (S)-3-Hydroxybutanoyl-CoA. (S)-3-Hydroxybutanoyl-CoA + NADP+ <=> Acetoacetyl-CoA + NADPH + H+ (R01976, EC 1.1.1.157). Catalysed by 3-hydroxybutyryl-CoA dehydrogenase: Q4Q34_19040.
* Propanoyl-CoA <=> Propanoyl phosphate. Propanoyl-CoA + Orthophosphate <=> Propanoyl phosphate + CoA (R00921, EC 2.3.1.8). Catalysed by phosphate acetyltransferase: pta.
* Propanoyl-CoA <=> 2-Methylacetoacetyl-CoA. Propanoyl-CoA + Acetyl-CoA <=> CoA + 2-Methylacetoacetyl-CoA (R00927, EC 2.3.1.16). Catalysed by acetyl-CoA acyltransferase: Q4Q34_13045.
* L-Glutamate <=> L-Glutamine. L-Glutamine + H2O <=> L-Glutamate + Ammonia (R00256, EC 6.3.5.5). Catalysed by carbamoyl-phosphate synthase large subunit: carB, Q4Q34_17710; carbamoyl-phosphate synthase small subunit: carA.
* 2-Oxoglutaramate <=> 2-Oxoglutarate. 2-Oxoglutaramate + H2O <=> 2-Oxoglutarate + Ammonia (R00269, EC 3.5.1.3). Catalysed by omega-amidase: Q4Q34_05270.
* L-Glutamate <=> D-Glutamate (R00260, EC 5.1.1.3). Catalysed by glutamate racemase: murI (Q4Q34_09830).
* 2-Oxoglutarate <=> L-Glutamate. 2 L-Glutamate + NADP+ <=> L-Glutamine + 2-Oxoglutarate + NADPH + H+ (R00114, EC 1.4.1.13). Catalysed by glutamate synthase (NADPH) large chain: gltB; glutamate synthase (NADPH) small chain: Q4Q34_08930.
* L-Glutamate <=> (S)-1-Pyrroline-5-carboxylate. (S)-1-Pyrroline-5-carboxylate + NAD+ + 2 H2O <=> L-Glutamate + NADH + H+ (R00707, EC 1.2.1.88). Catalysed by 1-pyrroline-5-carboxylate dehydrogenase: pruA.
* (4R)-4-Hydroxy-2-oxoglutarate <=> L-erythro-4-Hydroxyglutamate. L-erythro-4-Hydroxyglutamate + 2-Oxoglutarate <=> (4R)-4-Hydroxy-2-oxoglutarate + L-Glutamate (R05052, EC 2.6.1.1). Catalysed by aspartate aminotransferase: Q4Q34_02420, Q4Q34_02810.
* L-erythro-4-Hydroxyglutamate <=> L-1-Pyrroline-3-hydroxy-5-carboxylate. L-1-Pyrroline-3-hydroxy-5-carboxylate + NAD+ + 2 H2O <=> L-erythro-4-Hydroxyglutamate + NADH + H+ (R04444, EC 1.2.1.88). Catalysed by 1-pyrroline-5-carboxylate dehydrogenase: pruA.
* L-erythro-4-Hydroxyglutamate <=> L-1-Pyrroline-3-hydroxy-5-carboxylate. L-1-Pyrroline-3-hydroxy-5-carboxylate + NADP+ + 2 H2O <=> L-erythro-4-Hydroxyglutamate + NADPH + H+ (R04445, EC 1.2.1.88). Catalysed by 1-pyrroline-5-carboxylate dehydrogenase: pruA.
* L-erythro-4-Hydroxyglutamate <=> L-4-Hydroxyglutamate semialdehyde. L-erythro-4-Hydroxyglutamate + NADH + H+ <=> L-4-Hydroxyglutamate semialdehyde + NAD+ + H2O (R05051, EC 1.2.1.88). Catalysed by 1-pyrroline-5-carboxylate dehydrogenase: pruA.
* Glycolaldehyde <=> Glycolate. Glycolaldehyde + NAD+ + H2O <=> Glycolate + NADH + H+ (R01333, EC 1.2.1.21). Catalysed by lactaldehyde dehydrogenase / glycolaldehyde dehydrogenase: aldA (Q4Q34_12235).
* Glycine <=> L-2-Amino-3-oxobutanoic acid. Acetyl-CoA + Glycine <=> CoA + L-2-Amino-3-oxobutanoic acid (R00371, EC 2.3.1.29). Catalysed by glycine C-acetyltransferase: Q4Q34_17655, kbl (Q4Q34_18900).
* Glycine <=> L-Threonine. L-Threonine <=> Glycine + Acetaldehyde (R00751, EC 4.1.2.48). Catalysed by threonine aldolase: Q4Q34_17675.
* alpha-Aminopropiononitrile <=> Alanine. alpha-Aminopropiononitrile + 2 H2O <=> Alanine + Ammonia (R03542, EC 3.5.5.1). Catalysed by nitrilase: Q4Q34_10710.
* gamma-Amino-gamma-cyanobutanoate <=> Glutamate. gamma-Amino-gamma-cyanobutanoate + 2 H2O <=> Glutamate + Ammonia (R01887, EC 3.5.5.1). Catalysed by nitrilase: Q4Q34_10710.
* Acetate <=> Acetyl adenylate. ATP + Acetate <=> Diphosphate + Acetyl adenylate (R00316, EC 6.2.1.1). Catalysed by acetyl-CoA synthetase: acs.
* Acetyl adenylate <=> Acetyl-CoA. Acetyl adenylate + CoA <=> AMP + Acetyl-CoA (R00236, EC 6.2.1.1). Catalysed by acetyl-CoA synthetase: acs.
* Acetaldehyde <=> Acetate. Acetaldehyde + NAD+ + H2O <=> Acetate + NADH + H+ (R00710, EC 1.2.1.3). Catalysed by aldehyde dehydrogenase (NAD+): Q4Q34_15880.
* alpha-D-Ribose 1,2-cyclic phosphate 5-phosphate <=> D-Ribose 1,5-bisphosphate. alpha-D-Ribose 1,2-cyclic phosphate 5-phosphate + H2O <=> D-Ribose 1,5-bisphosphate (R10205, EC 3.1.4.55). Catalysed by phosphoribosyl 1,2-cyclic phosphate phosphodiesterase: Q4Q34_17565.
* Methylglyoxal <=> Pyruvate. Methylglyoxal + NAD+ + H2O <=> Pyruvate + NADH + H+ (R00203, EC 1.2.1.22). Catalysed by lactaldehyde dehydrogenase / glycolaldehyde dehydrogenase: aldA.
* Pyruvate <=> Acetyl-CoA. Pyruvate + CoA + NAD+ <=> Acetyl-CoA + CO2 + NADH + H+ (R00209, EC 1.2.1.104). Catalysed by pyruvate dehydrogenase E1 component subunit alpha: pdhA (Q4Q34_11130); pyruvate dehydrogenase E1 component subunit beta: Q4Q34_04335; dihydrolipoyl dehydrogenase: lpdA; pyruvate dehydrogenase E2 component (dihydrolipoyllysine-residue acetyltransferase): Q4Q34_11135.
* Pyruvate <=> Acetyl-CoA. Acetyl-CoA + Formate <=> CoA + Pyruvate (R00212, EC 2.3.1.54). Catalysed by formate C-acetyltransferase: pflB (Q4Q34_13070).
* Pyruvate <=> L-Cysteine. L-Cysteine + H2O <=> Hydrogen sulfide + Pyruvate + Ammonia (R00782, EC 4.4.1.13). Catalysed by cysteine-S-conjugate beta-lyase: Q4Q34_06170.
* L-Cystine <=> Thiocysteine. L-Cystine + H2O <=> Pyruvate + Ammonia + Thiocysteine (R02408, EC 4.4.1.13). Catalysed by cysteine-S-conjugate beta-lyase: Q4Q34_06170.
* L-Cysteate <=> 3-Sulfopyruvate. L-Cysteate + 2-Oxoglutarate <=> 3-Sulfopyruvate + L-Glutamate (R02433, EC 2.6.1.1). Catalysed by aspartate aminotransferase: Q4Q34_02420, Q4Q34_02810.
* D-Alanine <=> D-Alanyl-D-alanine. ATP + 2 D-Alanine <=> ADP + Orthophosphate + D-Alanyl-D-alanine (R01150, EC 6.3.2.4). Catalysed by D-alanine-D-alanine ligase: Q4Q34_11870.
* Pyruvate <=> Mercaptopyruvate. Mercaptopyruvate + Thioredoxin <=> Hydrogen sulfide + Pyruvate + Thioredoxin disulfide (R03105, EC 2.8.1.2). Catalysed by thiosulfate/3-mercaptopyruvate sulfurtransferase: Q4Q34_16795, Q4Q34_18055.
* 3-Sulfinylpyruvate <=> 3-Sulfino-L-alanine. 3-Sulfino-L-alanine + 2-Oxoglutarate <=> 3-Sulfinylpyruvate + L-Glutamate (R02619, EC 2.6.1.1). Catalysed by aspartate aminotransferase: Q4Q34_02420, Q4Q34_02810.
* L-Cysteine + [Enzyme]-cysteine <=> [Enzyme]-S-sulfanylcysteine. [Enzyme]-cysteine + L-Cysteine <=> [Enzyme]-S-sulfanylcysteine + L-Alanine (R07460, EC 2.8.1.7). Catalysed by cysteine desulfurase: Q4Q34_15005.
* Mercaptopyruvate <=> L-Cysteine. L-Cysteine + 2-Oxoglutarate <=> Mercaptopyruvate + Glutamate (R00896, EC 2.6.1.1). Catalysed by aspartate aminotransferase: Q4Q34_02420, Q4Q34_02810.
* Oxaloacetate <=> Phosphoenolpyruvate. Diphosphate + Oxaloacetate <=> Orthophosphate + Phosphoenolpyruvate + CO2 (R00346, EC 4.1.1.38). Catalysed by phosphoenolpyruvate carboxykinase (diphosphate): Q4Q34_05085.
* Phosphoenolpyruvate <=> Pyruvate. Nucleoside triphosphate + Pyruvate <=> NDP + Phosphoenolpyruvate (R02320, EC 2.7.1.40). Catalysed by pyruvate kinase: pyk.
* Oxaloacetate <=> L-Aspartate. L-Aspartate + H2O + Oxygen <=> Oxaloacetate + Ammonia + Hydrogen peroxide (R00357, EC 1.4.3.16). Catalysed by L-aspartate oxidase: nadB.
* 2-Oxoglutarate <=> Succinyl-CoA. 2-Oxoglutarate + CoA + NAD+ <=> Succinyl-CoA + CO2 + NADH + H+ (R08549, EC 1.2.1.105). Catalysed by 2-oxoglutarate dehydrogenase E1 component: Q4Q34_09315; dihydrolipoyl dehydrogenase: lpdA; 2-oxoglutarate dehydrogenase E2 component (dihydrolipoamide succinyltransferase): Q4Q34_01300, odhB.
* Succinate semialdehyde <=> 2,4-Dihydroxyhept-2-enedioate. Succinate semialdehyde + Pyruvate <=> 2,4-Dihydroxyhept-2-enedioate (R01647, EC 4.1.2.52). Catalysed by 4-hydroxy-2-oxoheptanedioate aldolase: Q4Q34_01495.
* 2-Hydroxy-2,4-pentadienoate <=> 2-Hydroxy-6-oxonona-2,4-diene-1,9-dioate. 2-Hydroxy-2,4-pentadienoate + Succinate <=> 2-Hydroxy-6-oxonona-2,4-diene-1,9-dioate + H2O (R02603, EC 3.7.1.14). Catalysed by 2-hydroxy-6-oxonona-2,4-dienedioate hydrolase: Q4Q34_03065.
* (S)-Methylmalonate semialdehyde <=> Methylmalonate. (S)-Methylmalonate semialdehyde + NAD+ + H2O <=> Methylmalonate + NADH + H+ (R03869, EC 1.2.1.3). Catalysed by aldehyde dehydrogenase (NAD+): Q4Q34_15880.
* Phenylpyruvate <=> 2-Hydroxyphenylacetate. Phenylpyruvate + Oxygen <=> 2-Hydroxyphenylacetate + CO2 (R01372, EC 1.13.11.27). Catalysed by 4-hydroxyphenylpyruvate dioxygenase: hppD.
* L-Phenylalanine <=> 2-Phenylacetamide. L-Phenylalanine + Oxygen <=> 2-Phenylacetamide + CO2 (R00698, EC 1.11.1.21). Catalysed by catalase-peroxidase: katG (Q4Q34_15810).
